# Valine, leucine and isoleucine degradation - Polaribacter sp. ALD11
KEGG pathway poa00280
Organism: Polaribacter sp. ALD11 (Prokaryotes > Bacteria > Bacteroidota > Polaribacter)
The steps and any description are KEGG's general ones. This genome's genes are matched to them by orthology.
Only part of this genome's gene assignments is listed here.
Class: Metabolism > Amino acid metabolism

## Leucine degradation, leucine => acetoacetate + acetyl-CoA (module M00036, partly present)
Step 1: L-Leucine <=> 4-Methyl-2-oxopentanoate. L-Leucine + 2-Oxoglutarate <=> 4-Methyl-2-oxopentanoate + L-Glutamate (R01090, EC 2.6.1.42). Catalysed by branched-chain amino acid aminotransferase: CW731_05330, CW731_13745.
Step 2: 4-Methyl-2-oxopentanoate + Enzyme N6-(lipoyl)lysine => [Dihydrolipoyllysine-residue (2-methylpropanoyl)transferase] S-(3-methylbutanoyl)dihydrolipoyllysine. 4-Methyl-2-oxopentanoate + Thiamin diphosphate <=> 3-Methyl-1-hydroxybutyl-ThPP + CO2 (R07601, EC 1.2.4.4). Catalysed by 2-oxoisovalerate dehydrogenase E1 component: CW731_02615. Then: 3-Methyl-1-hydroxybutyl-ThPP + Enzyme N6-(lipoyl)lysine <=> [Dihydrolipoyllysine-residue (2-methylpropanoyl)transferase] S-(3-methylbutanoyl)dihydrolipoyllysine + Thiamin diphosphate (R07602, EC 1.2.4.4). Catalysed by 2-oxoisovalerate dehydrogenase E1 component: CW731_02615.
Step 3: [Dihydrolipoyllysine-residue (2-methylpropanoyl)transferase] S-(3-methylbutanoyl)dihydrolipoyllysine => 3-Methylbutanoyl-CoA + Enzyme N6-(dihydrolipoyl)lysine. Reaction R04097.
Step 4: Enzyme N6-(dihydrolipoyl)lysine => Enzyme N6-(lipoyl)lysine. Enzyme N6-(dihydrolipoyl)lysine + NAD+ <=> Enzyme N6-(lipoyl)lysine + NADH + H+ (R07618, EC 1.8.1.4). Catalysed by dihydrolipoyl dehydrogenase: lpdA (CW731_00770), lpdA (CW731_13310).
Step 5: From the product of step 3: 3-Methylbutanoyl-CoA => 3-Methylcrotonyl-CoA. 3-Methylbutanoyl-CoA + FAD <=> 3-Methylcrotonyl-CoA + FADH2 (R04095, EC 1.3.8.7). Catalysed by acyl-CoA dehydrogenase: CW731_08385.
Step 6: 3-Methylcrotonyl-CoA => 3-Methylglutaconyl-CoA. ATP + 3-Methylcrotonyl-CoA + HCO3- <=> ADP + Orthophosphate + 3-Methylglutaconyl-CoA (R04138, EC 6.4.1.4). Catalysed by 3-methylcrotonyl-CoA carboxylase beta subunit: CW731_15180.
Step 7: 3-Methylglutaconyl-CoA <=> (S)-3-Hydroxy-3-methylglutaryl-CoA. Reaction R02085.
Step 8: (S)-3-Hydroxy-3-methylglutaryl-CoA => Acetoacetate. (S)-3-Hydroxy-3-methylglutaryl-CoA <=> Acetyl-CoA + Acetoacetate (R01360, EC 4.1.3.4). Catalysed by hydroxymethylglutaryl-CoA lyase: CW731_01860.

## Propanoyl-CoA metabolism, propanoyl-CoA => succinyl-CoA (module M00741, partly present)
Step 1: Propanoyl-CoA => (S)-Methylmalonyl-CoA. Reaction R01859.
Step 2: (S)-Methylmalonyl-CoA <=> (R)-Methylmalonyl-CoA. (R)-Methylmalonyl-CoA <=> (S)-Methylmalonyl-CoA (R02765, EC 5.1.99.1). Catalysed by methylmalonyl-CoA/ethylmalonyl-CoA epimerase: mce (CW731_12120).
Step 3: (R)-Methylmalonyl-CoA <=> Succinyl-CoA (R00833, EC 5.4.99.2). Catalysed by methylmalonyl-CoA mutase: CW731_07810, CW731_07820.

## Further reactions
* 3-Methyl-2-oxobutanoic acid + Thiamin diphosphate => 2-Methyl-1-hydroxypropyl-ThPP. 3-Methyl-2-oxobutanoic acid + Thiamin diphosphate <=> 2-Methyl-1-hydroxypropyl-ThPP + CO2 (R07599, EC 1.2.4.4). Catalysed by 2-oxoisovalerate dehydrogenase E1 component: CW731_02615.
* 2-Methyl-1-hydroxypropyl-ThPP + Enzyme N6-(lipoyl)lysine <=> [Dihydrolipoyllysine-residue (2-methylpropanoyl)transferase] S-(2-methylpropanoyl)dihydrolipoyllysine + Thiamin diphosphate (R07600, EC 1.2.4.4). Catalysed by 2-oxoisovalerate dehydrogenase E1 component: CW731_02615.
* (S)-3-Methyl-2-oxopentanoic acid + Thiamin diphosphate => 2-Methyl-1-hydroxybutyl-ThPP. (S)-3-Methyl-2-oxopentanoic acid + Thiamin diphosphate <=> 2-Methyl-1-hydroxybutyl-ThPP + CO2 (R07603, EC 1.2.4.4). Catalysed by 2-oxoisovalerate dehydrogenase E1 component: CW731_02615.
* Enzyme N6-(lipoyl)lysine + 2-Methyl-1-hydroxybutyl-ThPP => [Dihydrolipoyllysine-residue (2-methylpropanoyl)transferase] S-(2-methylbutanoyl)dihydrolipoyllysine + Thiamin diphosphate. 2-Methyl-1-hydroxybutyl-ThPP + Enzyme N6-(lipoyl)lysine <=> [Dihydrolipoyllysine-residue (2-methylpropanoyl)transferase] S-(2-methylbutanoyl)dihydrolipoyllysine + Thiamin diphosphate (R07604, EC 1.2.4.4). Catalysed by 2-oxoisovalerate dehydrogenase E1 component: CW731_02615.
* (S)-2-Methylbutanoyl-CoA => 2-Methylbut-2-enoyl-CoA. (S)-2-Methylbutanoyl-CoA + Acceptor <=> 2-Methylbut-2-enoyl-CoA + Reduced acceptor (R03172, EC 1.3.8.7). Catalysed by acyl-CoA dehydrogenase: CW731_08385.
* 2-Methylbut-2-enoyl-CoA => (2S,3S)-3-Hydroxy-2-methylbutanoyl-CoA. (2S,3S)-3-Hydroxy-2-methylbutanoyl-CoA <=> 2-Methylbut-2-enoyl-CoA + H2O (R04204, EC 4.2.1.17). Catalysed by 3-hydroxyacyl-CoA dehydrogenase / enoyl-CoA hydratase / 3-hydroxybutyryl-CoA epimerase: CW731_08390.
* (2S,3S)-3-Hydroxy-2-methylbutanoyl-CoA <=> 2-Methylacetoacetyl-CoA. (2S,3S)-3-Hydroxy-2-methylbutanoyl-CoA + NAD+ <=> 2-Methylacetoacetyl-CoA + NADH + H+ (R04203, EC 1.1.1.35). Catalysed by 3-hydroxyacyl-CoA dehydrogenase: CW731_04740; 3-hydroxyacyl-CoA dehydrogenase / enoyl-CoA hydratase / 3-hydroxybutyryl-CoA epimerase: CW731_08390.
* 2-Methylacetoacetyl-CoA => Propanoyl-CoA + Acetyl-CoA. Propanoyl-CoA + Acetyl-CoA <=> CoA + 2-Methylacetoacetyl-CoA (R00927, EC 2.3.1.16). Catalysed by acetyl-CoA acyltransferase: CW731_07630.
* Acetyl-CoA <=> Acetoacetyl-CoA. 2 Acetyl-CoA <=> CoA + Acetoacetyl-CoA (R00238, EC 2.3.1.16, 2.3.1.9). Catalysed by acetyl-CoA C-acetyltransferase: CW731_06335, CW731_08395; acetyl-CoA acyltransferase: CW731_07630.
* 2-Methylpropanoyl-CoA => 2-Methylprop-2-enoyl-CoA. 2-Methylpropanoyl-CoA + Acceptor <=> 2-Methylprop-2-enoyl-CoA + Reduced acceptor (R02661, EC 1.3.8.7). Catalysed by acyl-CoA dehydrogenase: CW731_08385.
* 2-Methylprop-2-enoyl-CoA => (S)-3-Hydroxyisobutyryl-CoA. 2-Methylprop-2-enoyl-CoA + H2O <=> (S)-3-Hydroxyisobutyryl-CoA (R04224, EC 4.2.1.17). Catalysed by 3-hydroxyacyl-CoA dehydrogenase / enoyl-CoA hydratase / 3-hydroxybutyryl-CoA epimerase: CW731_08390.
* (S)-Methylmalonate semialdehyde => Methylmalonate. (S)-Methylmalonate semialdehyde + NAD+ + H2O <=> Methylmalonate + NADH + H+ (R03869, EC 1.2.1.3). Catalysed by aldehyde dehydrogenase (NAD+): CW731_12345.
* 3-Methylcrotonyl-CoA <=> 3-Hydroxyisovaleryl-CoA. 3-Hydroxyisovaleryl-CoA <=> 3-Methylcrotonyl-CoA + H2O (R04137, EC 4.2.1.17). Catalysed by 3-hydroxyacyl-CoA dehydrogenase / enoyl-CoA hydratase / 3-hydroxybutyryl-CoA epimerase: CW731_08390.
* Acetoacetate <=> Acetoacetyl-CoA. Succinyl-CoA + Acetoacetate <=> Succinate + Acetoacetyl-CoA (R00410, EC 2.8.3.5). Catalysed by 3-oxoacid CoA-transferase subunit A: CW731_09765; 3-oxoacid CoA-transferase subunit B: CW731_09760.
* L-Valine <=> 3-Methyl-2-oxobutanoic acid. L-Valine + 2-Oxoglutarate <=> 3-Methyl-2-oxobutanoic acid + L-Glutamate (R01214, EC 2.6.1.42). Catalysed by branched-chain amino acid aminotransferase: CW731_05330, CW731_13745.
* L-Isoleucine <=> (S)-3-Methyl-2-oxopentanoic acid. L-Isoleucine + 2-Oxoglutarate <=> (S)-3-Methyl-2-oxopentanoic acid + L-Glutamate (R02199, EC 2.6.1.42). Catalysed by branched-chain amino acid aminotransferase: CW731_05330, CW731_13745.
